Transport, Inner Membrane in Lachnoanaerobaculum saburreum DNF00896
Subsystem of EMBL GEMs Lachnoanaerobaculum saburreum DNF00896, a genome-scale metabolic model of Lachnoanaerobaculum saburreum DNF00896. It holds 43 reactions and 29 genes.
The model file names no subsystems; reactions are grouped by the subsystem or pathway that their identifiers have in BiGG, VMH, KEGG or MetaCyc, so a group may be only a fragment of its pathway.

- 1,2-Diacyl-sn-glycerol (didodecanoyl, n-C12:0) [periplasm] => 1,2-Diacyl-sn-glycerol (didodecanoyl, n-C12:0) [cytosol]. 1,2 diacylglycerol transport via flipping (periplasm to cytoplasm, n-C12:0), no gene assigned.
- 2-hexadec-9-enoyl-sn-glycerol 3-phosphate [periplasm] => 2-hexadec-9-enoyl-sn-glycerol 3-phosphate [cytosol]. 2-Acyl-sn-glycero-3-phosphatidate (n-C16:1) transporter via facilitated diffusion (periplasm), no gene assigned.
- 2-Acyl-sn-glycero-3-phosphoethanolamine (n-C14:1) [periplasm] => 2-Acyl-sn-glycero-3-phosphoethanolamine (n-C14:1) [cytosol]. 2-Acyl-sn-glycero-3-phosphoethanolamine (n-C14:1) transporter via facilitated diffusion (periplasm), no gene assigned.
- 5-Dehydro-D-gluconate [periplasm] + H+ [periplasm] <=> 5-Dehydro-D-gluconate [cytosol] + H+ [cytosol]. 5-Dehydro-D-gluconate transport via proton symport, reversible (periplasm), encoded by WP_060931072.1.
- Acetoacetate [periplasm] + H+ [periplasm] <=> Acetoacetate [cytosol] + H+ [cytosol]. Acetoacetate transport via proton symport  (periplasm), encoded by WP_060931339.1.
- Phosphoenolpyruvate [cytosol] + N-Acetyl-D-glucosamine [periplasm] => N-Acetyl-D-glucosamine 6-phosphate [cytosol] + Pyruvate [cytosol]. N-Acetyl-D-glucosamine transport via PEP:Pyr PTS  (periplasm), encoded by WP_009446915.1 and WP_060931379.1.
- Phosphoenolpyruvate [cytosol] + N-Acetylmuramate [periplasm] => N-acetylmuramate 6-phosphate [cytosol] + Pyruvate [cytosol]. N-acetylmuramate transport via PEP:Pyr PTS (periplasm), no gene assigned.
- Butyrate (n-C4:0) [periplasm] + H+ [periplasm] <=> Butyrate (n-C4:0) [cytosol] + H+ [cytosol]. Butyrate transport via proton symport, reversible (periplasm), encoded by WP_060931339.1.
- ATP [cytosol] + H2O [cytosol] + Cys-Gly [periplasm] => ADP [cytosol] + Cys-Gly [cytosol] + H+ [cytosol] + Phosphate [cytosol]. L-Cysteinylglycine (Cys-Gly) transport via ABC system (periplasm), encoded by WP_009446966.1 and WP_060931081.1 and WP_060931595.1 and WP_060931596.1 and WP_060932062.1.
- H+ [periplasm] + D Arabinose [cytosol] => H+ [cytosol] + D Arabinose [periplasm]. D-arabinose transport via proton antiport (periplasm), encoded by WP_060931252.1.
- Ethanol [periplasm] <=> Ethanol [cytosol]. Ethanol reversible transport via diffusion (periplasm), spontaneous (no gene).
- GTP [cytosol] + H2O [cytosol] + Fe2+ [periplasm] => Fe2+ [cytosol] + GDP [cytosol] + H+ [cytosol] + Phosphate [cytosol]. Iron (II) transport via ABC system (GTP) (periplasm), encoded by WP_060932304.1.
- GTP [cytosol] + H2O [cytosol] + Fe3+ [periplasm] => Fe3+ [cytosol] + GDP [cytosol] + H+ [cytosol] + Phosphate [cytosol]. Iron (III) transport via ABC system (GTP) (periplasm), encoded by WP_060932304.1.
- Enterochelin [cytosol] + H+ [periplasm] => H+ [cytosol] + Enterochelin [periplasm]. Enterochelin transport (secretion), encoded by WP_060930268.1.
- Phosphoenolpyruvate [cytosol] + D-Fructose [periplasm] => D-Fructose 1-phosphate [cytosol] + Pyruvate [cytosol]. D-fructose transport via PEP:Pyr PTS (periplasm), no gene assigned.
- ATP [cytosol] + H2O [cytosol] + D-Galactose [periplasm] => ADP [cytosol] + D-Galactose [cytosol] + H+ [cytosol] + Phosphate [cytosol]. D-galactose transport via ABC system (periplasm) (EC 3.6.3.17), encoded by WP_009445217.1 and WP_009445219.1 and WP_060931242.1.
- ATP [cytosol] + H2O [cytosol] + D-Glucose [periplasm] => ADP [cytosol] + D-Glucose [cytosol] + H+ [cytosol] + Phosphate [cytosol]. D-glucose transport via ABC system (periplasm) (EC 3.6.3.17), encoded by WP_009445217.1 and WP_009445219.1 and WP_060931242.1.
- D-Gluconate [periplasm] + H+ [periplasm] <=> D-Gluconate [cytosol] + H+ [cytosol]. D-gluconate transport via proton symport, reversible (periplasm), encoded by WP_060930320.1 or WP_060931072.1.
- L-Glutamate [periplasm] + H+ [periplasm] <=> L-Glutamate [cytosol] + H+ [cytosol]. L-glutamate transport via proton symport, reversible (periplasm), no gene assigned.
- L-Glutamate [periplasm] + Sodium [periplasm] => L-Glutamate [cytosol] + Sodium [cytosol]. Na+/glutamate symport (periplasm), encoded by WP_082749777.1.
- Guanine [periplasm] + H+ [periplasm] => Guanine [cytosol] + H+ [cytosol]. Guanine transport in via proton symport (periplasm), encoded by WP_060930121.1 or WP_060930128.1.
- H2O [periplasm] <=> H2O [cytosol]. H2O transport via diffusion (periplasm), encoded by WP_060930819.1 (can also be spontaneous).
- H+ [periplasm] + Hexanoate (n-C6:0) [periplasm] <=> H+ [cytosol] + Hexanoate (n-C6:0) [cytosol]. Hexanoate transport via proton symport, reversible (periplasm), encoded by WP_060931339.1.
- ATP [cytosol] + H2O [cytosol] + L-Histidine [periplasm] => ADP [cytosol] + H+ [cytosol] + L-Histidine [cytosol] + Phosphate [cytosol]. L-histidine transport via ABC system (periplasm) (EC 3.6.3.21), encoded by WP_060930298.1 and WP_060930820.1.
- H+ [periplasm] + L-Histidine [periplasm] <=> H+ [cytosol] + L-Histidine [cytosol]. L-histidine reversible transport via proton symport (periplasm), no gene assigned.
- H+ [periplasm] + Hypoxanthine [periplasm] => H+ [cytosol] + Hypoxanthine [cytosol]. Hypoxanthine transport in via proton symport (periplasm), encoded by WP_060930121.1.
- Hypoxanthine [periplasm] <=> Hypoxanthine [cytosol]. Hypoxanthine transport (periplasm), no gene assigned.
- H+ [periplasm] + L-Idonate [periplasm] <=> H+ [cytosol] + L-Idonate [cytosol]. L-idonate transport via proton symport, reversible (periplasm) (EC 3.6.3), encoded by WP_060931072.1.
- NMN [periplasm] => NMN [cytosol]. NMN permease (periplasm), no gene assigned.
- ATP [cytosol] + H2O [cytosol] + 1,2-didodecanoyl-sn-glycerol 3-phosphate [cytosol] => ADP [cytosol] + H+ [cytosol] + Phosphate [cytosol] + 1,2-didodecanoyl-sn-glycerol 3-phosphate [periplasm]. Phosphatidate transport via ABC system (n-C12:0, periplasm), encoded by WP_060931233.1.
- ATP [cytosol] + H2O [cytosol] + 1,2-dihexadec-9-enoyl-sn-glycerol 3-phosphate [cytosol] => ADP [cytosol] + H+ [cytosol] + Phosphate [cytosol] + 1,2-dihexadec-9-enoyl-sn-glycerol 3-phosphate [periplasm]. Phosphatidate transport via ABC system (n-C16:1, periplasm), encoded by WP_060931233.1.
- ATP [cytosol] + H2O [cytosol] + Phosphatidylethanolamine (didodecanoyl, n-C12:0) [cytosol] => ADP [cytosol] + H+ [cytosol] + Phosphate [cytosol] + Phosphatidylethanolamine (didodecanoyl, n-C12:0) [periplasm]. Phosphatidylethanolamine transport via ABC system (n-C12:0, periplasm), encoded by WP_060931233.1.
- ATP [cytosol] + H2O [cytosol] + Phosphatidylethanolamine (ditetradecanoyl, n-C14:0) [cytosol] => ADP [cytosol] + H+ [cytosol] + Phosphate [cytosol] + Phosphatidylethanolamine (ditetradecanoyl, n-C14:0) [periplasm]. Phosphatidylethanolamine transport via ABC system (n-C14:0, periplasm), encoded by WP_060931233.1.
- ATP [cytosol] + H2O [cytosol] + Phosphatidylethanolamine (ditetradec-7-enoyl, n-C14:1) [cytosol] => ADP [cytosol] + H+ [cytosol] + Phosphate [cytosol] + Phosphatidylethanolamine (ditetradec-7-enoyl, n-C14:1) [periplasm]. Phosphatidylethanolamine transport via ABC system (n-C14:1, periplasm), encoded by WP_060931233.1.
- ATP [cytosol] + H2O [cytosol] + Phosphatidylethanolamine (dihexadecanoyl, n-C16:0) [cytosol] => ADP [cytosol] + H+ [cytosol] + Phosphate [cytosol] + Phosphatidylethanolamine (dihexadecanoyl, n-C16:0) [periplasm]. Phosphatidylethanolamine transport via ABC system (n-C16:0, periplasm), encoded by WP_060931233.1.
- ATP [cytosol] + H2O [cytosol] + Phosphatidylethanolamine (dioctadecanoyl, n-C18:0) [cytosol] => ADP [cytosol] + H+ [cytosol] + Phosphate [cytosol] + Phosphatidylethanolamine (dioctadecanoyl, n-C18:0) [periplasm]. Phosphatidylethanolamine transport via ABC system (n-C18:0, periplasm), encoded by WP_060931233.1.
- ATP [cytosol] + H2O [cytosol] + Phosphatidylethanolamine (dioctadec-11-enoyl, n-C18:1) [cytosol] => ADP [cytosol] + H+ [cytosol] + Phosphate [cytosol] + Phosphatidylethanolamine (dioctadec-11-enoyl, n-C18:1) [periplasm]. Phosphatidylethanolamine transport via ABC system (n-C18:1, periplasm), encoded by WP_060931233.1.
- 3 Sodium [periplasm] + Phosphate [periplasm] => 3 Sodium [cytosol] + Phosphate [cytosol]. Phosphate transport in via three Na+ symporter (periplasm), no gene assigned.
- ATP [cytosol] + H2O [cytosol] + Putrescine [periplasm] => ADP [cytosol] + H+ [cytosol] + Phosphate [cytosol] + Putrescine [cytosol]. Putrescine transport via ABC system (periplasm) (EC 3.6.3.31), encoded by WP_060930136.1 and WP_060930137.1 and WP_060930138.1 and WP_060932344.1.
- ATP [cytosol] + H2O [cytosol] + D-Ribose [periplasm] => ADP [cytosol] + H+ [cytosol] + Phosphate [cytosol] + D-Ribose [cytosol]. D-ribose transport via ABC system (periplasm) (EC 3.6.3.17), encoded by WP_060931562.1.
- Phosphoenolpyruvate [cytosol] + Sucrose [periplasm] => Pyruvate [cytosol] + Sucrose 6-phosphate [cytosol]. Sucrose transport via PEP:Pyr  (periplasm), encoded by WP_060932271.1.
- H+ [periplasm] + Xanthine [periplasm] => H+ [cytosol] + Xanthine [cytosol]. Xanthine transport in via proton symport (periplasm), encoded by WP_060930128.1.
- Xanthine [periplasm] <=> Xanthine [cytosol]. Xanthine reversible transport (periplasm), no gene assigned.

Genes: WP_060931072.1, WP_060931339.1, WP_009446915.1, WP_060931379.1, WP_009446966.1, WP_060931081.1, WP_060931595.1, WP_060931596.1, WP_060932062.1, WP_060931252.1, WP_060932304.1, WP_060930268.1, WP_009445217.1, WP_009445219.1, WP_060931242.1, WP_060930320.1, WP_082749777.1, WP_060930121.1, WP_060930128.1, WP_060930819.1, WP_060930298.1, WP_060930820.1, WP_060931233.1, WP_060930136.1, WP_060930137.1, WP_060930138.1, WP_060932344.1, WP_060931562.1, WP_060932271.1